Phenylalanine, tyrosine and tryptophan biosynthesis in an organism or community that the file does not name
Subsystem of FNEB7-bin-1 (celawson87/reverseEcology), a genome-scale metabolic model of an organism or community that the file does not name. It holds 16 reactions and 15 genes.
The model file names no subsystems; reactions are grouped by the subsystem or pathway that their identifiers have in BiGG, VMH, KEGG or MetaCyc, so a group may be only a fragment of its pathway.

- NADP + Pretyrosine → NADPH + CO2 + L-Tyrosine in the cytosol. L arogenate NADP oxidoreductase (EC 1.3.1.78, 1.3.1.79), encoded by FNEB7-bin-1_CDS_1965.
- NADP + Shikimate ⇌ NADPH + H+ + 3-Dehydroshikimate in the cytosol. Shikimate NADP 3 oxidoreductase (EC 1.1.1.25, 1.1.1.282), encoded by FNEB7-bin-1_CDS_1905.
- Phosphoenolpyruvate + 3-phosphoshikimate ⇌ Phosphate + 5-O--1-Carboxyvinyl-3-phosphoshikimate in the cytosol. Phosphoenolpyruvate 3 phosphoshikimate 5 O 1 carboxyvinyl transferase (EC 2.5.1.19), encoded by FNEB7-bin-1_CDS_2696.
- 5-O--1-Carboxyvinyl-3-phosphoshikimate → Phosphate + Chorismate in the cytosol. 5 O 1 Carboxyvinyl 3 phosphoshikimate phosphate lyase chorismate forming (EC 4.2.3.5), encoded by FNEB7-bin-1_CDS_1906.
- L-Glutamine + Chorismate → Pyruvate + L-Glutamate + H+ + Anthranilate in the cytosol. Chorismate pyruvate-lyase (amino-accepting) (EC 4.1.3.27), encoded by FNEB7-bin-1_CDS_1492 and FNEB7-bin-1_CDS_2409.
- Anthranilate + PRPP → PPi + H+ + N-5-phosphoribosyl-anthranilate in the cytosol. N 5 Phospho D ribosylanthranilate pyrophosphate phosphoribosyl transferase (EC 2.4.2.18), encoded by FNEB7-bin-1_CDS_1862.
- Chorismate → Prephenate in the cytosol. Chorismate pyruvatemutase (EC 5.4.99.5), encoded by FNEB7-bin-1_CDS_1966.
- H+ + Prephenate → H2O + CO2 + Phenylpyruvate in the cytosol. prephenate hydro lyase decarboxylating phenylpyruvate forming (EC 4.2.1.51, 4.2.1.91), encoded by FNEB7-bin-1_CDS_1489.
- NH3 + Chorismate → H2O + Pyruvate + H+ + Anthranilate in the cytosol. chorismate pyruvate lyase amino accepting anthranilate forming (EC 4.1.3.27), encoded by FNEB7-bin-1_CDS_2409 and FNEB7-bin-1_CDS_1492.
- H2O + Phosphoenolpyruvate + D-Erythrose4-phosphate → Phosphate + DAHP in the cytosol. Phosphoenolpyruvate D erythrose 4 phosphate C 1 carboxyvinyltransferase phosphate hydrolysing 2 carboxy 2 oxoethyl forming (EC 2.5.1.54, 4.1.2.15), encoded by FNEB7-bin-1_CDS_2857.
- DAHP → Phosphate + 5-Dehydroquinate in the cytosol. 2 Dehydro 3 deoxy D arabino heptonate 7 phosphate phosphate lyase cyclyzing (EC 4.2.3.4), encoded by FNEB7-bin-1_CDS_1908.
- 5-Dehydroquinate → H2O + 3-Dehydroshikimate in the cytosol. 3-Dehydroquinate hydro-lyase (EC 4.2.1.10), encoded by FNEB7-bin-1_CDS_1909.
- H+ + 1-(2-carboxyphenylamino)-1-deoxyribulose 5-phosphate → H2O + CO2 + Indoleglycerol phosphate in the cytosol. 1 2 Carboxyphenylamino 1 deoxy D ribulose 5 phosphate carboxy lyasecyclizing (EC 4.1.1.48), encoded by FNEB7-bin-1_CDS_2411.
- Indoleglycerol phosphate ⇌ Glyceraldehyde3-phosphate + indol in the cytosol. 1S 2R 1 C indol 3 ylglycerol 3 phosphate D glyceraldehyde 3 phosphate lyase (EC 4.1.2.8, 4.2.1.20), encoded by FNEB7-bin-1_CDS_2412 and FNEB7-bin-1_CDS_2413.
- L-Serine + indol → H2O + L-Tryptophan in the cytosol. L serine hydro lyase adding indole L tryptophan forming (EC 4.2.1.122, 4.2.1.20), encoded by FNEB7-bin-1_CDS_2412 and FNEB7-bin-1_CDS_2413.
- NAD + Pretyrosine → NADH + CO2 + L-Tyrosine in the cytosol. L-arogenate:NAD+ oxidoreductase (EC 1.3.1.43, 1.3.1.79), encoded by FNEB7-bin-1_CDS_1965.

Genes: FNEB7-bin-1_CDS_2412, FNEB7-bin-1_CDS_2413, FNEB7-bin-1_CDS_1965, FNEB7-bin-1_CDS_1908, FNEB7-bin-1_CDS_1492, FNEB7-bin-1_CDS_2409, FNEB7-bin-1_CDS_1966, FNEB7-bin-1_CDS_1905, FNEB7-bin-1_CDS_1489, FNEB7-bin-1_CDS_1906, FNEB7-bin-1_CDS_1862, FNEB7-bin-1_CDS_2696, FNEB7-bin-1_CDS_1909, FNEB7-bin-1_CDS_2857, FNEB7-bin-1_CDS_2411